betaxanthin biosynthesis in Phenylobacterium zucineum
Subsystem of Phenylobacterium-zucineum (paromita98/RECONSTRUCTION-OF-GENOME-SCALE-METABOLIC-MODEL), a genome-scale metabolic model of Phenylobacterium zucineum. It holds 6 reactions and 1 gene.

- H+ + L-Tryptophan => CO2 + Tryptamine in the cytosol. L-Tryptophan decarboxy-lyase (EC 4.1.1.28, 4.1.1.26, 4.1.1.27), no gene assigned.
- H+ + L-Phenylalanine => CO2 + Phenethylamine in the cytosol. L-phenylalanine carboxy-lyase (phenylethylamine-forming) (EC 4.1.1.28, 4.1.1.26, 4.1.1.27), no gene assigned.
- H+ + L-Tyrosine => CO2 + Tyramine in the cytosol. L-tyrosine carboxy-lyase (tyramine-forming) (EC 4.1.1.28, 4.1.1.25), encoded by NC_011144_1_765950_764532.
- H+ + L-Dopa => CO2 + Dopamine in the cytosol. 3,4-Dihydroxy-L-phenylalanine carboxy-lyase (EC 4.1.1.28, 4.1.1.25), encoded by NC_011144_1_765950_764532.
- H+ + 5-Hydroxy-L-tryptophan => CO2 + Serotonin in the cytosol. 5-Hydroxy-L-tryptophan decarboxy-lyase (EC 4.1.1.28, 4.1.1.26, 4.1.1.27), no gene assigned.
- H+ + 5-Hydroxykynurenine => CO2 + 5-Hydroxykynurenamine in the cytosol. 5-Hydroxykynurenamine decarboxy-lyase (EC 4.1.1.28, 4.1.1.26, 4.1.1.27), no gene assigned.